AGORA2 Acinetobacter baumannii ABNIH5: Cholesterol metabolism
Organism: Acinetobacter baumannii ABNIH5
3 reactions and 2 genes.

1. Dimethylallyltranstransferase, EC 2.5.1.1
   Dimethylallyl diphosphate + Isopentenyl diphosphate => Geranyl diphosphate + Diphosphate  (cytosol)
   Genes: Acinetobacter_baumannii_ABNIH5__.RAST.CDS.1786 and unknown genes

2. Geranyltranstransferase, EC 2.5.1.10
   Geranyl diphosphate + Isopentenyl diphosphate => Farnesyl diphosphate + Diphosphate  (cytosol)
   Genes: Acinetobacter_baumannii_ABNIH5__.RAST.CDS.1786 and unknown genes

3. Farnesyltranstransferase (Trans, Trans, Cis-Geranylgeranyl Diphosphate-Generating), EC 2.5.1.-
   Farnesyl diphosphate + Isopentenyl diphosphate => Diphosphate + trans,trans,cis-Geranylgeranyl diphosphate  (cytosol)
   Genes: Acinetobacter_baumannii_ABNIH5__.RAST.CDS.2656